A KEGG organism pathway
Organism: Paenibacillus beijingensis (Prokaryotes > Bacteria > Bacilli > Paenibacillus) (part 1 of 2)
Projected from a reference pathway through KEGG orthologs, so not all of it need apply to this organism.

[Reaction sequence 1]
1. Malonyl-[acyl-carrier protein] => Malonyl-[acp] methyl ester. S-Adenosyl-L-methionine + Malonyl-[acyl-carrier protein] <=> S-Adenosyl-L-homocysteine + Malonyl-[acp] methyl ester (R09543, EC 2.1.1.197). Catalysed by malonyl-CoA O-methyltransferase: VN24_09130.
2. Malonyl-[acp] methyl ester => 3-Ketoglutaryl-[acp] methyl ester. Malonyl-[acp] methyl ester + Malonyl-[acyl-carrier protein] <=> 3-Ketoglutaryl-[acp] methyl ester + CO2 + Acyl-carrier protein (R10115, EC 2.3.1.179). Catalysed by 3-oxoacyl-[acyl-carrier-protein] synthase II: VN24_00335, VN24_20625, VN24_24300.
3. 3-Ketoglutaryl-[acp] methyl ester => 3-Hydroxyglutaryl-[acp] methyl ester. 3-Ketoglutaryl-[acp] methyl ester + NADPH + H+ <=> 3-Hydroxyglutaryl-[acp] methyl ester + NADP+ (R10116, EC 1.1.1.100). Catalysed by 3-oxoacyl-[acyl-carrier protein] reductase: VN24_02610, VN24_03095, VN24_05830, VN24_06415, VN24_09255, VN24_09555, VN24_11625, fabG (VN24_15830), VN24_16140, VN24_16790, VN24_17525, VN24_20615, VN24_21190, fabG (VN24_22115).
4. 3-Hydroxyglutaryl-[acp] methyl ester => Enoylglutaryl-[acp] methyl ester. 3-Hydroxyglutaryl-[acp] methyl ester <=> Enoylglutaryl-[acp] methyl ester + H2O (R10117, EC 4.2.1.59). Catalysed by 3-hydroxyacyl-[acyl-carrier-protein] dehydratase: VN24_08115.
5. Enoylglutaryl-[acp] methyl ester => Glutaryl-[acp] methyl ester. Enoylglutaryl-[acp] methyl ester + NADPH + H+ <=> Glutaryl-[acp] methyl ester + NADP+ (R10118, EC 1.3.1.10). Catalysed by enoyl-[acyl-carrier protein] reductase I: VN24_07120.
6. Glutaryl-[acp] methyl ester => 3-Ketopimeloyl-[acp] methyl ester. Glutaryl-[acp] methyl ester + Malonyl-[acyl-carrier protein] <=> 3-Ketopimeloyl-[acp] methyl ester + CO2 + Acyl-carrier protein (R10119, EC 2.3.1.179). Catalysed by 3-oxoacyl-[acyl-carrier-protein] synthase II: VN24_00335, VN24_20625, VN24_24300.
7. 3-Ketopimeloyl-[acp] methyl ester => 3-Hydroxypimeloyl-[acp] methyl ester. 3-Ketopimeloyl-[acp] methyl ester + NADPH + H+ <=> 3-Hydroxypimeloyl-[acp] methyl ester + NADP+ (R10120, EC 1.1.1.100). Catalysed by 3-oxoacyl-[acyl-carrier protein] reductase: VN24_02610, VN24_03095, VN24_05830, VN24_06415, VN24_09255, VN24_09555, VN24_11625, fabG, VN24_16140, VN24_16790, VN24_17525, VN24_20615, VN24_21190.
8. 3-Hydroxypimeloyl-[acp] methyl ester => Enoylpimeloyl-[acp] methyl ester. 3-Hydroxypimeloyl-[acp] methyl ester <=> Enoylpimeloyl-[acp] methyl ester + H2O (R10121, EC 4.2.1.59). Catalysed by 3-hydroxyacyl-[acyl-carrier-protein] dehydratase: VN24_08115.
9. Enoylpimeloyl-[acp] methyl ester => Pimeloyl-[acyl-carrier protein] methyl ester. Enoylpimeloyl-[acp] methyl ester + NADPH + H+ <=> Pimeloyl-[acyl-carrier protein] methyl ester + NADP+ (R10122, EC 1.3.1.10). Catalysed by enoyl-[acyl-carrier protein] reductase I: VN24_07120.
10. Pimeloyl-[acyl-carrier protein] methyl ester => Pimeloyl-[acyl-carrier protein]. Pimeloyl-[acyl-carrier protein] methyl ester + H2O <=> Pimeloyl-[acyl-carrier protein] + Methanol (R09725, EC 3.1.1.85). Catalysed by pimeloyl-[acyl-carrier protein] methyl ester esterase: VN24_09135.

[Reaction sequence 2]
1. GTP => 2,5-Diamino-6-(5-phospho-D-ribosylamino)pyrimidin-4(3H)-one. GTP + 4 H2O <=> Formate + 2,5-Diamino-6-(5-phospho-D-ribosylamino)pyrimidin-4(3H)-one + 2 Orthophosphate (R00425, EC 3.5.4.25). Catalysed by GTP cyclohydrolase II: VN24_13810; 3,4-dihydroxy 2-butanone 4-phosphate synthase / GTP cyclohydrolase II: VN24_13810, VN24_25010.
2. 2,5-Diamino-6-(5-phospho-D-ribosylamino)pyrimidin-4(3H)-one => 5-Amino-6-(5'-phosphoribosylamino)uracil. 2,5-Diamino-6-(5-phospho-D-ribosylamino)pyrimidin-4(3H)-one + H2O <=> 5-Amino-6-(5'-phosphoribosylamino)uracil + Ammonia (R03459, EC 3.5.4.26). Catalysed by diaminohydroxyphosphoribosylaminopyrimidine deaminase / 5-amino-6-(5-phosphoribosylamino)uracil reductase: VN24_25020.
3. 5-Amino-6-(5'-phosphoribosylamino)uracil => 5-Amino-6-(5'-phospho-D-ribitylamino)uracil. 5-Amino-6-(5'-phospho-D-ribitylamino)uracil + NADP+ <=> 5-Amino-6-(5'-phosphoribosylamino)uracil + NADPH + H+ (R03458, EC 1.1.1.193). Catalysed by diaminohydroxyphosphoribosylaminopyrimidine deaminase / 5-amino-6-(5-phosphoribosylamino)uracil reductase: VN24_25020.
4. 5-Amino-6-(5'-phospho-D-ribitylamino)uracil => 5-Amino-6-(1-D-ribitylamino)uracil. 5-Amino-6-(5'-phospho-D-ribitylamino)uracil + H2O <=> 5-Amino-6-(1-D-ribitylamino)uracil + Orthophosphate (R07280, EC 3.1.3.104). Catalysed by 5-amino-6-(5-phospho-D-ribitylamino)uracil phosphatase: VN24_15790.
5. New starting compound: D-Ribulose 5-phosphate => L-3,4-Dihydroxybutan-2-one 4-phosphate. D-Ribulose 5-phosphate <=> L-3,4-Dihydroxybutan-2-one 4-phosphate + Formate (R07281, EC 4.1.99.12). Catalysed by 3,4-dihydroxy 2-butanone 4-phosphate synthase / GTP cyclohydrolase II: VN24_13810, VN24_25010.
6. 5-Amino-6-(1-D-ribitylamino)uracil + L-3,4-Dihydroxybutan-2-one 4-phosphate => 6,7-Dimethyl-8-(D-ribityl)lumazine. 5-Amino-6-(1-D-ribitylamino)uracil + L-3,4-Dihydroxybutan-2-one 4-phosphate <=> 6,7-Dimethyl-8-(D-ribityl)lumazine + 2 H2O + Orthophosphate (R04457, EC 2.5.1.78). Catalysed by 6,7-dimethyl-8-ribityllumazine synthase: ribH (VN24_25005).
7. 6,7-Dimethyl-8-(D-ribityl)lumazine => Riboflavin. 2 6,7-Dimethyl-8-(D-ribityl)lumazine <=> Riboflavin + 5-Amino-6-(1-D-ribitylamino)uracil (R00066, EC 2.5.1.9). Catalysed by riboflavin synthase: VN24_25015.
8. Riboflavin => FMN. ATP + Riboflavin <=> ADP + FMN (R00549, EC 2.7.1.26). Catalysed by riboflavin kinase / FMN adenylyltransferase: VN24_01090, VN24_21090.
9. FMN => FAD. ATP + FMN <=> Diphosphate + FAD (R00161, EC 2.7.7.2). Catalysed by riboflavin kinase / FMN adenylyltransferase: VN24_01090, VN24_21090.

[Reaction sequence 3]
1. L-Glutamyl-tRNA(Glu) => (S)-4-Amino-5-oxopentanoate. L-Glutamyl-tRNA(Glu) + NADPH + H+ <=> (S)-4-Amino-5-oxopentanoate + tRNA(Glu) + NADP+ (R04109, EC 1.2.1.70). Catalysed by glutamyl-tRNA reductase: VN24_17645.
2. (S)-4-Amino-5-oxopentanoate => 5-Aminolevulinate. 5-Aminolevulinate <=> (S)-4-Amino-5-oxopentanoate (R02272, EC 5.4.3.8). Catalysed by glutamate-1-semialdehyde 2,1-aminomutase: VN24_07010, VN24_16795, VN24_17675.
3. 5-Aminolevulinate => Porphobilinogen. 2 5-Aminolevulinate <=> Porphobilinogen + 2 H2O (R00036, EC 4.2.1.24). Catalysed by porphobilinogen synthase: VN24_17670.
4. Porphobilinogen => Hydroxymethylbilane. 4 Porphobilinogen + H2O <=> Hydroxymethylbilane + 4 Ammonia (R00084, EC 2.5.1.61). Catalysed by hydroxymethylbilane synthase: VN24_17660.
5. Hydroxymethylbilane => Uroporphyrinogen III. Hydroxymethylbilane <=> Uroporphyrinogen III + H2O (R03165, EC 4.2.1.75). Catalysed by uroporphyrinogen III methyltransferase / synthase: VN24_17665.
6. Uroporphyrinogen III => Coproporphyrinogen III. Uroporphyrinogen III <=> Coproporphyrinogen III + 4 CO2 (R03197, EC 4.1.1.37). Catalysed by uroporphyrinogen decarboxylase: VN24_00565.
7. Coproporphyrinogen III => Coproporphyrin III. Coproporphyrinogen III + 3 Oxygen <=> Coproporphyrin III + 3 Hydrogen peroxide (R04178, EC 1.3.3.15). Catalysed by protoporphyrinogen/coproporphyrinogen III oxidase: VN24_00555.
8. Coproporphyrin III => Fe-coproporphyrin III. Fe-coproporphyrin III + 2 H+ <=> Coproporphyrin III + Fe2+ (R11329, EC 4.99.1.9). Catalysed by protoporphyrin/coproporphyrin ferrochelatase: VN24_00560.
9. Fe-coproporphyrin III => Heme. Fe-coproporphyrin III + 2 Hydrogen peroxide <=> Heme + 2 CO2 + 4 H2O (R11522, EC 1.3.98.5). Catalysed by hydrogen peroxide-dependent heme synthase: VN24_16000.

[Reaction sequence 4]
1. L-Aspartate => Iminoaspartate. L-Aspartate + Oxygen <=> Iminoaspartate + Hydrogen peroxide (R00481, EC 1.4.3.16). Catalysed by L-aspartate oxidase: VN24_10595. Alternatively: L-Aspartate + NAD+ <=> Iminoaspartate + NADH + H+ (R07410, EC 1.4.1.21). Catalysed by aspartate dehydrogenase: VN24_20300. Alternatively: L-Aspartate + NADP+ <=> Iminoaspartate + NADPH + H+ (R07407, EC 1.4.1.21). Catalysed by aspartate dehydrogenase: VN24_20300.
2. Iminoaspartate => Quinolinate. Quinolinate + 2 H2O + Orthophosphate <=> Iminoaspartate + Glycerone phosphate (R04292, EC 2.5.1.72). Catalysed by quinolinate synthase: VN24_10590.
3. Quinolinate => Nicotinate D-ribonucleotide. Nicotinate D-ribonucleotide + Diphosphate + CO2 <=> Quinolinate + 5-Phospho-alpha-D-ribose 1-diphosphate (R03348, EC 2.4.2.19). Catalysed by nicotinate-nucleotide pyrophosphorylase (carboxylating): VN24_10600.
4. Nicotinate D-ribonucleotide => Deamino-NAD+. ATP + Nicotinate D-ribonucleotide <=> Diphosphate + Deamino-NAD+ (R03005, EC 2.7.7.18). Catalysed by nicotinate-nucleotide adenylyltransferase: nadD (VN24_18905).
5. Deamino-NAD+ => NAD+. ATP + Deamino-NAD+ + Ammonia <=> AMP + Diphosphate + NAD+ (R00189, EC 6.3.1.5). Catalysed by NAD+ synthase: VN24_04520.

[Reaction sequence 5]
1. UMP <=> UDP. ATP + UMP <=> ADP + UDP (R00158, EC 2.7.4.22). Catalysed by uridylate kinase: pyrH (VN24_21010).
2. UDP <=> UTP. ATP + UDP <=> ADP + UTP (R00156, EC 2.7.4.6). Catalysed by nucleoside-diphosphate kinase: VN24_24720.
3. UTP => CTP. ATP + UTP + Ammonia <=> ADP + Orthophosphate + CTP (R00571, EC 6.3.4.2). Catalysed by CTP synthase: VN24_10910. Alternatively: ATP + UTP + L-Glutamine + H2O <=> ADP + Orthophosphate + CTP + L-Glutamate (R00573, EC 6.3.4.2). Catalysed by CTP synthase: VN24_10910.
4. CTP <=> CDP. ATP + CDP <=> ADP + CTP (R00570, EC 2.7.4.6). Catalysed by nucleoside-diphosphate kinase: VN24_24720.

[Reaction sequence 6]
1. L-Valine <=> 3-Methyl-2-oxobutanoic acid. L-Valine + 2-Oxoglutarate <=> 3-Methyl-2-oxobutanoic acid + L-Glutamate (R01214, EC 2.6.1.42). Catalysed by branched-chain amino acid aminotransferase: VN24_13915.
2. 3-Methyl-2-oxobutanoic acid => 2-Dehydropantoate. 5,10-Methylenetetrahydrofolate + 3-Methyl-2-oxobutanoic acid + H2O <=> Tetrahydrofolate + 2-Dehydropantoate (R01226, EC 2.1.2.11). Catalysed by 3-methyl-2-oxobutanoate hydroxymethyltransferase: VN24_24555.
3. 2-Dehydropantoate => (R)-Pantoate. (R)-Pantoate + NADP+ <=> 2-Dehydropantoate + NADPH + H+ (R02472, EC 1.1.1.169). Catalysed by 2-dehydropantoate 2-reductase: VN24_18185, VN24_19515.
4. New starting compound: L-Aspartate => beta-Alanine. L-Aspartate <=> beta-Alanine + CO2 (R00489, EC 4.1.1.11). Catalysed by aspartate 1-decarboxylase: VN24_24545.
5. (R)-Pantoate + beta-Alanine => Pantothenate. ATP + (R)-Pantoate + beta-Alanine <=> AMP + Diphosphate + Pantothenate (R02473, EC 6.3.2.1). Catalysed by pantoate--beta-alanine ligase: VN24_24550.

[Reaction sequence 7]
1. Pantothenate => D-4'-Phosphopantothenate. ATP + Pantothenate <=> ADP + D-4'-Phosphopantothenate (R03018, EC 2.7.1.33). Catalysed by type III pantothenate kinase: VN24_10605.
2. D-4'-Phosphopantothenate => (R)-4'-Phosphopantothenoyl-L-cysteine. CTP + D-4'-Phosphopantothenate + L-Cysteine <=> CMP + Diphosphate + (R)-4'-Phosphopantothenoyl-L-cysteine (R04231, EC 6.3.2.5). Catalysed by phosphopantothenoylcysteine decarboxylase / phosphopantothenate---cysteine ligase: VN24_20120.
3. (R)-4'-Phosphopantothenoyl-L-cysteine => Pantetheine 4'-phosphate. (R)-4'-Phosphopantothenoyl-L-cysteine <=> Pantetheine 4'-phosphate + CO2 (R03269, EC 4.1.1.36). Catalysed by phosphopantothenoylcysteine decarboxylase / phosphopantothenate---cysteine ligase: VN24_20120.
4. Pantetheine 4'-phosphate => Dephospho-CoA. ATP + Pantetheine 4'-phosphate <=> Diphosphate + Dephospho-CoA (R03035, EC 2.7.7.3). Catalysed by pantetheine-phosphate adenylyltransferase: coaD (VN24_20560).
5. Dephospho-CoA => CoA. ATP + Dephospho-CoA <=> ADP + CoA (R00130, EC 2.7.1.24). Catalysed by dephospho-CoA kinase: VN24_01620.

[Reaction sequence 8]
1. Pimeloyl-[acyl-carrier protein] => 8-Amino-7-oxononanoate. Pimeloyl-[acyl-carrier protein] + L-Alanine <=> 8-Amino-7-oxononanoate + Acyl-carrier protein + CO2 (R10124, EC 2.3.1.47). Catalysed by 8-amino-7-oxononanoate synthase: VN24_09140.
2. New starting compound: Pimeloyl-CoA => 8-Amino-7-oxononanoate. Pimeloyl-CoA + L-Alanine <=> 8-Amino-7-oxononanoate + CoA + CO2 (R03210, EC 2.3.1.47). Catalysed by 8-amino-7-oxononanoate synthase: VN24_09140.
3. 8-Amino-7-oxononanoate => 7,8-Diaminononanoate. S-Adenosyl-L-methionine + 8-Amino-7-oxononanoate <=> S-Adenosyl-4-methylthio-2-oxobutanoate + 7,8-Diaminononanoate (R03231, EC 2.6.1.62). Catalysed by adenosylmethionine---8-amino-7-oxononanoate aminotransferase: VN24_09155.
4. 7,8-Diaminononanoate => Dethiobiotin. ATP + 7,8-Diaminononanoate + CO2 <=> ADP + Orthophosphate + Dethiobiotin (R03182, EC 6.3.3.3). Catalysed by dethiobiotin synthetase: VN24_09150.
5. Dethiobiotin => Biotin. Dethiobiotin + Sulfur donor + 2 S-Adenosyl-L-methionine + 2 e- + 2 H+ <=> Biotin + 2 L-Methionine + 2 5'-Deoxyadenosine (R01078, EC 2.8.1.6). Catalysed by biotin synthase: VN24_09145.

[Reaction sequence 9]
1. GTP => (8S)-3',8-Cyclo-7,8-dihydroguanosine 5'-triphosphate. GTP + S-Adenosyl-L-methionine + Reduced acceptor <=> (8S)-3',8-Cyclo-7,8-dihydroguanosine 5'-triphosphate + 5'-Deoxyadenosine + L-Methionine + Acceptor (R09394, EC 4.1.99.22). Catalysed by GTP 3',8-cyclase: VN24_18280.
2. (8S)-3',8-Cyclo-7,8-dihydroguanosine 5'-triphosphate => Precursor Z. (8S)-3',8-Cyclo-7,8-dihydroguanosine 5'-triphosphate + H2O <=> Precursor Z + Diphosphate (R11372, EC 4.6.1.17). Catalysed by cyclic pyranopterin monophosphate synthase: moaC (VN24_03985).
3. Precursor Z => Molybdopterin. Precursor Z + 2 Thiocarboxy-[sulfur-carrier protein] <=> Molybdopterin + 2 Sulfur-carrier protein (R09395, EC 2.8.1.12). Catalysed by MoaE-MoaD fusion protein: VN24_17140.
4. Molybdopterin => Adenylated molybdopterin. ATP + Molybdopterin <=> Diphosphate + Adenylated molybdopterin (R09726, EC 2.7.7.75). Catalysed by molybdopterin adenylyltransferase: VN24_03980.
5. Adenylated molybdopterin => Molybdoenzyme molybdenum cofactor. Adenylated molybdopterin + Molybdate <=> Molybdoenzyme molybdenum cofactor + AMP + H2O (R09735, EC 2.10.1.1). Catalysed by molybdopterin molybdotransferase: VN24_17535.

[Reaction sequence 10]
1. IMP => N6-(1,2-Dicarboxyethyl)-AMP. GTP + IMP + L-Aspartate <=> GDP + Orthophosphate + N6-(1,2-Dicarboxyethyl)-AMP (R01135, EC 6.3.4.4). Catalysed by adenylosuccinate synthase: VN24_10030.
2. N6-(1,2-Dicarboxyethyl)-AMP => AMP. N6-(1,2-Dicarboxyethyl)-AMP <=> Fumarate + AMP (R01083, EC 4.3.2.2). Catalysed by adenylosuccinate lyase: VN24_06875.
3. AMP => ADP. ATP + AMP <=> 2 ADP (R00127, EC 2.7.4.3). Catalysed by adenylate kinase: VN24_12745.
4. ADP => ATP. ATP + NDP <=> ADP + Nucleoside triphosphate (R00331, EC 2.7.4.6). Catalysed by nucleoside-diphosphate kinase: VN24_24720.

[Reaction sequence 11]
1. Octanoyl-[acp] => [Lipoyl-carrier protein E2]-N6-octanoyl-L-lysine. Octanoyl-[acp] + Lipoyl-carrier protein E2 <=> [Lipoyl-carrier protein E2]-N6-octanoyl-L-lysine + Acyl-carrier protein (R12427, EC 2.3.1.181). Catalysed by lipoyl(octanoyl) transferase: VN24_25140.
2. [Lipoyl-carrier protein E2]-N6-octanoyl-L-lysine => Enzyme N6-(dihydrolipoyl)lysine. [Lipoyl-carrier protein E2]-N6-octanoyl-L-lysine + [Fe-S] cluster scaffold protein carrying a [4Fe-4S]2+ cluster + 2 S-Adenosyl-L-methionine + 2 Reduced [2Fe-2S] ferredoxin + 8 H+ <=> Enzyme N6-(dihydrolipoyl)lysine + [Fe-S] cluster scaffold protein + 2 Hydrogen sulfide + 4 Fe2+ + 2 L-Methionine + 2 5'-Deoxyadenosine + 2 Oxidized [2Fe-2S] ferredoxin (R12423, EC 2.8.1.8). Catalysed by lipoyl synthase: VN24_03000, VN24_07445.
3. From the substrate of step 1: Octanoyl-[acp] => [Glycine cleavage system H]-N6-octanoyl-L-lysine. Octanoyl-[acp] + Glycine cleavage system H <=> [Glycine cleavage system H]-N6-octanoyl-L-lysine + Acyl-carrier protein (R12428, EC 2.3.1.181). Catalysed by lipoyl(octanoyl) transferase: VN24_25140; lipoyl(octanoyl) transferase: VN24_07425.
4. [Glycine cleavage system H]-N6-octanoyl-L-lysine => Dihydrolipoylprotein. [Glycine cleavage system H]-N6-octanoyl-L-lysine + [Fe-S] cluster scaffold protein carrying a [4Fe-4S]2+ cluster + 2 S-Adenosyl-L-methionine + 2 Reduced [2Fe-2S] ferredoxin + 8 H+ <=> Dihydrolipoylprotein + [Fe-S] cluster scaffold protein + 2 Hydrogen sulfide + 4 Fe2+ + 2 L-Methionine + 2 5'-Deoxyadenosine + 2 Oxidized [2Fe-2S] ferredoxin (R12424, EC 2.8.1.8). Catalysed by lipoyl synthase: VN24_03000, VN24_07445.

[Reaction sequence 12]
1. Uroporphyrinogen III => Precorrin 2. 2 S-Adenosyl-L-methionine + Uroporphyrinogen III <=> 2 S-Adenosyl-L-homocysteine + Precorrin 2 (R03194, EC 2.1.1.107). Catalysed by uroporphyrin-III C-methyltransferase: VN24_17455; uroporphyrinogen III methyltransferase / synthase: VN24_17665.
2. Precorrin 2 => Sirohydrochlorin. Precorrin 2 + NAD+ <=> Sirohydrochlorin + NADH + H+ (R03947, EC 1.3.1.76). Catalysed by precorrin-2 dehydrogenase: VN24_17655.
3. Sirohydrochlorin => Cobalt-sirohydrochlorin. Sirohydrochlorin + Cobalt ion <=> Cobalt-sirohydrochlorin + 2 H+ (R05807, EC 4.99.1.3). Catalysed by sirohydrochlorin cobaltochelatase: VN24_23175.
4. Cobalt-sirohydrochlorin => Cobalt-factor III. Cobalt-sirohydrochlorin + S-Adenosyl-L-methionine <=> Cobalt-factor III + S-Adenosyl-L-homocysteine (R05808, EC 2.1.1.151). Catalysed by precorrin-2/cobalt-factor-2 C20-methyltransferase: VN24_23150.
5. Cobalt-factor III => Cobalt-precorrin 4. S-Adenosyl-L-methionine + Cobalt-factor III + Reduced acceptor <=> S-Adenosyl-L-homocysteine + Cobalt-precorrin 4 + Acceptor (R11580, EC 2.1.1.272). Catalysed by cobalt-factor III methyltransferase: VN24_23180.
6. Cobalt-precorrin 4 => Cobalt-precorrin 5A. Cobalt-precorrin 4 + S-Adenosyl-L-methionine <=> Cobalt-precorrin 5A + S-Adenosyl-L-homocysteine (R05810, EC 2.1.1.271). Catalysed by precorrin-4/cobalt-precorrin-4 C11-methyltransferase: VN24_23145.
7. Cobalt-precorrin 5A => Cobalt-precorrin 5B. Cobalt-precorrin 5A + H2O <=> Cobalt-precorrin 5B + Acetaldehyde (R07772, EC 3.7.1.12). Catalysed by cobalt-precorrin 5A hydrolase: VN24_23140.
8. Cobalt-precorrin 5B => Cobalt-precorrin 6. Cobalt-precorrin 5B + S-Adenosyl-L-methionine <=> Cobalt-precorrin 6 + S-Adenosyl-L-homocysteine (R07773, EC 2.1.1.195). Catalysed by cobalt-precorrin-5B (C1)-methyltransferase: VN24_23160.
9. Cobalt-precorrin 6 => Cobalt-dihydro-precorrin 6. Cobalt-precorrin 6 + NADH + H+ <=> Cobalt-dihydro-precorrin 6 + NAD+ (R05812, EC 1.3.1.106). Catalysed by precorrin-6A/cobalt-precorrin-6A reductase: VN24_23170.
10. Cobalt-dihydro-precorrin 6 => Cobalt-precorrin 7. Cobalt-dihydro-precorrin 6 + S-Adenosyl-L-methionine <=> Cobalt-precorrin 7 + S-Adenosyl-L-homocysteine + CO2 (R07774, EC 2.1.1.196). Catalysed by precorrin-6B C5,15-methyltransferase / cobalt-precorrin-6B C5,C15-methyltransferase: VN24_23155.
11. Cobalt-precorrin 7 => Cobalt-precorrin 8. Cobalt-precorrin 7 + S-Adenosyl-L-methionine <=> Cobalt-precorrin 8 + S-Adenosyl-L-homocysteine (R07775, EC 2.1.1.289). Catalysed by precorrin-6B C5,15-methyltransferase / cobalt-precorrin-6B C5,C15-methyltransferase: VN24_23155.
12. Cobalt-precorrin 8 <=> Cobyrinate (R05814, EC 5.4.99.60). Catalysed by precorrin-8X/cobalt-precorrin-8 methylmutase: VN24_23165.
13. Cobyrinate => Cob(II)yrinate a,c diamide. Cobyrinate + 2 L-Glutamine + 2 ATP + 2 H2O <=> Cob(II)yrinate a,c diamide + 2 L-Glutamate + 2 ADP + 2 Orthophosphate (R05815, EC 6.3.5.11). Catalysed by cobyrinic acid a,c-diamide synthase: VN24_23135.

[Reaction sequence 13 (genes listed for only part of it)]
1. L-Glutamate => L-Glutamyl-tRNA(Glu). tRNA(Glu) + L-Glutamate + ATP <=> L-Glutamyl-tRNA(Glu) + Diphosphate + AMP (R05578, EC 6.1.1.17, 6.1.1.24). Catalysed by glutamyl-tRNA synthetase: VN24_21450; nondiscriminating glutamyl-tRNA synthetase: VN24_12525.
2. L-Glutamyl-tRNA(Glu) => (S)-4-Amino-5-oxopentanoate. Reaction R04109 (VN24_17645), as in step 1 of reaction sequence 3.
3. (S)-4-Amino-5-oxopentanoate => 5-Aminolevulinate. Reaction R02272 (VN24_07010, VN24_16795, VN24_17675), as in step 2 of reaction sequence 3.
4. 5-Aminolevulinate => Porphobilinogen. Reaction R00036 (VN24_17670), as in step 3 of reaction sequence 3.
5. Porphobilinogen => Hydroxymethylbilane. Reaction R00084 (VN24_17660), as in step 4 of reaction sequence 3.
6. Hydroxymethylbilane => Uroporphyrinogen III. Reaction R03165 (VN24_17665), as in step 5 of reaction sequence 3.
7. Uroporphyrinogen III => Coproporphyrinogen III. Reaction R03197 (VN24_00565), as in step 6 of reaction sequence 3.
8. Coproporphyrinogen III => Protoporphyrinogen IX. Reaction R03220 or R06895. No gene is listed for this step.
9. Protoporphyrinogen IX => Protoporphyrin. Protoporphyrinogen IX + 3 Oxygen <=> Protoporphyrin + 3 Hydrogen peroxide (R03222, EC 1.3.3.4). Catalysed by protoporphyrinogen/coproporphyrinogen III oxidase: VN24_00555.
10. Protoporphyrin => Heme. Protoporphyrin + Fe2+ <=> Heme + 2 H+ (R00310, EC 4.98.1.1). Catalysed by protoporphyrin/coproporphyrin ferrochelatase: VN24_00560.

[Reaction sequence 14]
1. Cob(II)yrinate a,c diamide => Adenosyl cobyrinate a,c diamide. 2 ATP + 2 Cob(II)yrinate a,c diamide + [Reduced NADPH---hemoprotein reductase] <=> 2 Triphosphate + 2 Adenosyl cobyrinate a,c diamide + [Oxidized NADPH---hemoprotein reductase] (R12184, EC 2.5.1.17). Catalysed by cob(I)alamin adenosyltransferase: VN24_02080.

The pathway described above: Biosynthesis of cofactors - Paenibacillus beijingensis
KEGG pathway pbj01240
Class: Pathway map
